AGORA 1.03 Lachnospira multipara ATCC 19207: Valine, leucine, and isoleucine metabolism
Organism: Lachnospira multipara ATCC 19207
23 reactions and 11 genes.

- (R)-2,3-Dihydroxy-3-methylpentanoate + Nicotinamide adenine dinucleotide phosphate <-> (R)-3-Hydroxy-3-methyl-2-oxopentanoate + proton + Nicotinamide adenine dinucleotide phosphate - reduced in the cytosol. (R)-2,3-Dihydroxy-3-methylpentanoate:NADP+ oxidoreductase, encoded by g.209041.CDS.1418 or g.209041.CDS.1418.
- (S)-2-Aceto-2-hydroxybutanoate <-> (R)-3-Hydroxy-3-methyl-2-oxopentanoate in the cytosol. (S)-2-Aceto-2-hydroxybutanoate isomerase, encoded by g.209041.CDS.1418 or g.209041.CDS.1418.
- (R)-2,3-Dihydroxy-3-methylbutanoate -> 3-methyl-2-oxobutanoate + Water in the cytosol. dihydroxy-acid dehydratase (2,3-dihydroxy-3-methylbutanoate) (EC 4.2.1.9), encoded by g.209041.CDS.1656.
- 3-Carboxy-3-hydroxy-4-methylpentanoate + Coenzyme A + proton <-> 3-methyl-2-oxobutanoate + Acetyl-CoA + Water in the cytosol. 3-methyl-2-oxobutanoate synthase, encoded by g.209041.CDS.194.
- 3-methyl-2-oxobutanoate + Coenzyme A + Nicotinamide adenine dinucleotide -> carbon dioxide + isobutyryl-CoA(4-) + Nicotinamide adenine dinucleotide - reduced in the cytosol. 2-oxoisovalerate dehydrogenase (acylating; 3-methyl-2-oxobutanoate) (EC 1.2.1.25), no gene assigned.
- 2-Oxoglutarate + L-valine <-> 3-methyl-2-oxobutanoate + L-glutamate(1-) in the cytosol. Valine Transaminase (EC 2.6.1.42, 2.6.1.6), encoded by g.209041.CDS.1462.
- 2-Oxoglutarate + L-isoleucine <-> 3-methyl-2-oxopentanoate + L-glutamate(1-) in the cytosol. Isoleucine Transaminase (EC 2.6.1.42), encoded by g.209041.CDS.1462.
- 3-methyl-2-oxopentanoate + Coenzyme A + Nicotinamide adenine dinucleotide -> 2-methylbutanoyl-CoA(4-) + carbon dioxide + Nicotinamide adenine dinucleotide - reduced in the cytosol. 2-oxoisovalerate dehydrogenase (acylating; 3-methyl-2-oxopentanoate) (EC 1.2.1, 1.2.1.25), encoded by unknown gene.
- 2-Oxoglutarate + L-leucine <-> 4-methyl-2-oxopentanoate + L-glutamate(1-) in the cytosol. Leucine Transaminase (EC 2.6.1.42, 2.6.1.6, 2.6.1.67), encoded by g.209041.CDS.1462.
- 4-methyl-2-oxopentanoate + Coenzyme A + Nicotinamide adenine dinucleotide <-> carbon dioxide + Isovaleryl-CoA + Nicotinamide adenine dinucleotide - reduced in the cytosol. 2-oxoisovalerate dehydrogenase (acylating; 4-methyl-2-oxopentaoate) (EC 1.2.1, 1.2.1.25), encoded by unknown gene.
- (R)-2,3-Dihydroxy-3-methylpentanoate -> 3-methyl-2-oxopentanoate + Water in the cytosol. Dihydroxy-acid dehydratase (2,3-dihydroxy-3-methylpentanoate) (EC 4.2.1.9), encoded by g.209041.CDS.1656.
- 3-Carboxy-2-hydroxy-4-methylpentanoate + Nicotinamide adenine dinucleotide <-> 3-Carboxy-4-methyl-2-oxopentanoate + proton + Nicotinamide adenine dinucleotide - reduced in the cytosol. 3-isopropylmalate dehydrogenase (EC 1.1.1.85), encoded by g.209041.CDS.1213 or g.209041.CDS.1213.
- 3-Carboxy-4-methyl-2-oxopentanoate + proton -> 4-methyl-2-oxopentanoate + carbon dioxide in the cytosol. 2-Oxo-4-methyl-3-carboxypentanoate decarboxylation (EC 1.1.1.85), encoded by g.209041.CDS.1213.
- 3-Carboxy-2-hydroxy-4-methylpentanoate <-> 2-Isopropylmaleate + Water in the cytosol. 3-isopropylmalate dehydratase (EC 4.2.1.33), encoded by g.209041.CDS.1781 or g.209041.CDS.1099 or (g.209041.CDS.1781 and g.209041.CDS.1099).
- 2-Isopropylmaleate + Water <-> 3-Carboxy-3-hydroxy-4-methylpentanoate in the cytosol. 2-isopropylmalate hydratase (EC 4.2.1.33), encoded by g.209041.CDS.1781 or g.209041.CDS.1099 or (g.209041.CDS.1099 and g.209041.CDS.1781).
- (R)-2,3-Dihydroxy-3-methylbutanoate + Nicotinamide adenine dinucleotide phosphate <-> (S)-2-Acetolactate + proton + Nicotinamide adenine dinucleotide phosphate - reduced in the cytosol. ketol-acid reductoisomerase (2,3-dihydroxy-3-methylbutanoate) (EC 1.1.1.383, 1.1.1.86), encoded by g.209041.CDS.1418 or g.209041.CDS.1418.
- (S)-2-Acetolactate + Thiamine diphosphate <-> Hydroxy ethyl Thiamin diphosphate + pyruvate in the cytosol. 2-Acetolactate pyruvate-lyase (carboxylating) (EC 2.2.1.6), encoded by g.209041.CDS.1042 and g.209041.CDS.1472.
- 2-Oxobutanoate + Hydroxy ethyl Thiamin diphosphate <-> (S)-2-Aceto-2-hydroxybutanoate + Thiamine diphosphate in the cytosol. (S)-2-Aceto-2-hydroxybutanoate pyruvate-lyase (carboxylating), encoded by g.209041.CDS.1472 and g.209041.CDS.1042.
- proton + pyruvate + Thiamine diphosphate -> carbon dioxide + Hydroxy ethyl Thiamin diphosphate in the cytosol. pyruvatethiamin diphosphate acetaldehydetransferase, encoded by g.209041.CDS.1472 and g.209041.CDS.1042.
- (S)-2-Acetolactate <-> 2-Oxo-3-hydroxyisovalerate in the cytosol. (S)-2-Acetolactate isomerase, encoded by g.209041.CDS.1418.
- (R)-2,3-Dihydroxy-3-methylbutanoate + Nicotinamide adenine dinucleotide phosphate <-> 2-Oxo-3-hydroxyisovalerate + proton + Nicotinamide adenine dinucleotide phosphate - reduced in the cytosol. ketol-acid reductoisomerase (2,3-dihydroxy-3-methylbutanoate), encoded by g.209041.CDS.1418 or g.209041.CDS.1418.
- 3-methylbut-2-enoyl-CoA(4-) + ATP + Bicarbonate <-> trans-3-methylglutaconyl-CoA(5-) + ADP + proton + hydrogenphosphate in the cytosol. Methylcrotonyl-CoA carboxylase, encoded by g.209041.CDS.1255.
- proton + (S)-methylmalonyl-CoA(5-) -> carbon dioxide + Propanoyl-CoA in the cytosol. Methylmalonyl Coenzyme A Decarboxylase (EC 4.1.1.41, 4.1.1.9), encoded by g.209041.CDS.1936.